SRR9220374.asm1 (Gibbons-Lab/2021_microbiome_course_data): Other Amino Acid Metabolism
Organism: an organism or community that the file does not name
3 reactions and 4 genes.
The model file names no subsystems; reactions are grouped by the subsystem or pathway that their identifiers have in BiGG, VMH, KEGG or MetaCyc, so a group may be only a fragment of its pathway.

1. Amidase (AMID4), EC 3.5.1.4
   Acetamide + H2O -> Acetate + Ammonium  (cytosol)
   Genes: k141_91_112

2. Choline dehydrogenase (CHOLD), EC 1.1.1.1
   Choline + NAD+ -> Betaine aldehyde + H+ + NADH  (cytosol)
   Genes: k141_36_52 or k141_51_412 or k141_80_173

3. NH4OH dissociation (NH4OHDs)
   H+ + Ammonium hydroxide <-> H2O + Ammonium  (cytosol)